O-Antigen repeat unit biosynthesis - Bifidobacterium animalis subsp. lactis DSM 10140
KEGG pathway blt00542
Organism: Bifidobacterium animalis subsp. lactis DSM 10140 (Prokaryotes > Bacteria > Actinomycetota > Bifidobacterium)
Genes are placed on KEGG's reference pathway by orthology. The organism may not use every step.
Class: Metabolism > Glycan biosynthesis and metabolism

O-antigen is a repetitive glycan polymer synthesized as the most variable part in the lipopolysaccharide (LPS) biosynthesis (map00541). Structural diversity of O-antigen repeat units results from genetic diversity as summarized here for completely sequenced Escherichia coli genomes, many of which are for pathogenic strains.

Genes
* Balat_0527: undecaprenyl-phosphatealpha-N-acetylglucosaminyltransferase [K02851; EC 2.7.8.33, 2.7.8.35]
